Path2Models BMID000000142221: Biosynthesis of type II polyketide products
Organism: Corynebacterium pseudotuberculosis (strain 1002)
1 reaction and 1 gene.
The model assigns no subsystems; reactions are grouped by the KEGG pathway of their KEGG reaction, so a group may be only a fragment of its pathway. Arrows are two-way because the pipeline did not curate directions.

1. FMNH2:NAD+ oxidoreductase (MNXR55427_i), EC 1.5.1.-, 1.5.1.29, 1.5.1.39, 1.5.1.41, 1.5.1.42
   2 H(+) + NADH(2-) + flavin mononucleotide <-> FMNH2 + NAD(+)  (intracellular)
   Genes: Cp1002_1234
   KEGG R05705